One subsystem of Path2Models BMID000000141208, a genome-scale metabolic model of Salmonella heidelberg (strain SL476): 14 reactions and 16 genes.
The model assigns no subsystems; reactions are grouped by the KEGG pathway of their KEGG reaction, so a group may be only a fragment of its pathway. Arrows are two-way because the pipeline did not curate directions.

reaction | equation | compartment | EC | gene rule | PMID
L-cysteine:[ThiI] sulfurtransferase | L-cysteine zwitterion + [Enzyme]-cysteine ⇌ L-alanine zwitterion + [Enzyme]-S-sulfanylcysteine | intracellular | 2.8.1.7 | SeHA_C1505 or SeHA_C2805 | -
R07461 | [Enzyme]-S-sulfanylcysteine + C15813 ⇌ C15814 | intracellular | - | SeHA_C0527 | -
ATP:4-methyl-5-(2-hydroxyethyl)-thiazole 2-phosphotransferase | H(+) + ADP + 4-methyl-5-(2-phosphonatooxyethyl)thiazole(2-) ⇌ ATP + 5-(2-hydroxyethyl)-4-methylthiazole | intracellular | 2.7.1.50 | SeHA_C2379 or MetaCyc_GH9O_874_MONOMER | -
ATP:4-amino-2-methyl-5-phosphomethylpyrimidine phosphotransferase | 2-Methyl-4-amino-5-hydroxymethylpyrimidine diphosphate + ADP ⇌ ATP + 4-amino-2-methyl-5-phosphonatomethylpyrimidine(2-) | intracellular | 2.7.4.7 | SeHA_C2378 or MetaCyc_GH9O_875_MONOMER | -
ATP:4-amino-5-hydroxymethyl-2-methylpyrimidine 5-phosphotransferase | H(+) + ADP + 4-amino-2-methyl-5-phosphonatomethylpyrimidine(2-) ⇌ ATP + 4-amino-5-hydroxymethyl-2-methylpyrimidine | intracellular | 2.7.1.49 | SeHA_C2378 or MetaCyc_GH9O_875_MONOMER | -
R03472 | 4-amino-5-hydroxymethyl-2-methylpyrimidine ⇌ 5-amino-1-(5-phosphonato-D-ribosyl)imidazol-3-ium | intracellular | - | SeHA_C4494 | -
2-methyl-4-amino-5-hydroxymethylpyrimidine-diphosphate:4-methyl-5-(2-phosphoethyl)-thiazole 2-methyl-4-aminopyridine-5-methenyltransferase | H(+) + 2-Methyl-4-amino-5-hydroxymethylpyrimidine diphosphate + 4-methyl-5-(2-phosphonatooxyethyl)thiazole(2-) ⇌ diphosphate(3-) + thiamine(1+) monophosphate(2-) | intracellular | 2.5.1.3 | SeHA_C4493 or MetaCyc_GH9O_5142_MONOMER | -
ATP:[ThiS] adenylyltransferase | diphosphate(3-) + C15813 ⇌ C15810 + ATP | intracellular | 2.7.7.73 | SeHA_C4492 | -
ATP:thiamin-phosphate phosphotransferase | ATP + thiamine(1+) monophosphate(2-) ⇌ ADP + Thiamine diphosphate | intracellular | 2.7.4.16 | SeHA_C0521 or MetaCyc_GH9O_3157_MONOMER | -
Thiamin diphosphate phosphohydrolase | H2O + Thiamine diphosphate ⇌ H(+) + thiamine(1+) monophosphate(2-) + phosphate | intracellular | 3.6.1.15 | SeHA_C0521 | -
ATP:thiamine phosphotransferase | H(+) + thiamine(1+) monophosphate(2-) + ADP ⇌ ATP + Thiamine | intracellular | 2.7.1.89 | SeHA_C1322 | -
thiamin monophosphate phosphohydrolase | H2O + thiamine(1+) monophosphate(2-) ⇌ phosphate + Thiamine | intracellular | 3.1.3.- | SeHA_C1322 | -
1-Deoxy-D-xylulose-5-phosphate pyruvate-lyase (carboxylating) | H(+) + pyruvate + D-glyceraldehyde 3-phosphate ⇌ CO(2) + 1-deoxy-D-xylulose 5-phosphate(2-) | intracellular | 2.2.1.7 | SeHA_C0524 or MetaCyc_GH9O_3154_MONOMER | -
2-(2-carboxy-4-methylthiazol-5-yl)ethyl phosphate isomerase | 2-(2-carboxy-4-methylthiazol-5-yl)ethyl phosphate ⇌ (R,Z)- 2-(2-carboxy-4-methylthiazol-5(2H)-ylidene)ethyl phosphate | intracellular | 5.3.99.10 | - | -

Genes: SeHA_C0521, MetaCyc_GH9O_3157_MONOMER, SeHA_C1322, SeHA_C0527, SeHA_C1505, SeHA_C2805, SeHA_C4492, SeHA_C4494, SeHA_C2379, MetaCyc_GH9O_874_MONOMER, SeHA_C2378, MetaCyc_GH9O_875_MONOMER, SeHA_C4493, MetaCyc_GH9O_5142_MONOMER, SeHA_C0524, MetaCyc_GH9O_3154_MONOMER

Subsystem: Thiamine metabolism